Purine synthesis in an organism or community that the file does not name
Subsystem of minimal_trustworthy_baseline_v1_glucose_corrected_TH (nk17111025-hub/ATCC23270-GEM), a genome-scale metabolic model of an organism or community that the file does not name. It holds 3 reactions.
The model file names no subsystems; reactions are grouped by the subsystem or pathway that their identifiers have in BiGG, VMH, KEGG or MetaCyc, so a group may be only a fragment of its pathway.

1. phosphoribosylaminoimidazolesuccinocarboxamide synthase (PRASCS)
   ATP + L-Aspartate + 5-amino-1-5-phospho-D-ribosylimidazole-4-carboxylate ⇌ H+ + Orthophosphate + ADP + SAICAR  (cytoplasm)

2. phosphoribosylglycinamide synthase (PRAGS)
   ATP + Glycine + 5-phospho-beta-D-ribosylamine ⇌ H+ + Orthophosphate + ADP + N1-5-phospho-D-ribosylglycinamide  (cytoplasm)

3. Phosphoribosylaminoimidazole carboxylase (AIRC)
   H+ + 5-amino-1-5-phospho-D-ribosylimidazole-4-carboxylate ⇌ CO2 + AIR  (cytoplasm)